# Phenazine biosynthesis - Mycobacteroides abscessus subsp. massiliense GO 06
KEGG pathway mmv00405
Organism: Mycobacteroides abscessus subsp. massiliense GO 06 (Prokaryotes > Bacteria > Actinomycetota > Mycobacteroides)
Derived from the reference map by orthology, which does not show that the pathway is active here.
Class: Metabolism > Biosynthesis of other secondary metabolites

Reactions
- Chorismate => 2-Amino-2-deoxyisochorismate. 2-Amino-2-deoxyisochorismate + L-Glutamate <=> Chorismate + L-Glutamine (R08956, EC 2.6.1.86). Catalysed by 2-amino-4-deoxychorismate synthase: MYCMA_0160.
- 2-Amino-2-deoxyisochorismate => (5S,6S)-6-Amino-5-hydroxycyclohexa-1,3-diene-1-carboxylate. 2-Amino-2-deoxyisochorismate + H2O <=> (5S,6S)-6-Amino-5-hydroxycyclohexa-1,3-diene-1-carboxylate + Pyruvate (R11463, EC 3.3.2.15). Catalysed by trans-2,3-dihydro-3-hydroxyanthranilic acid synthase: MYCMA_0159.
- 5-Methylphenazine-1-carboxylate => Pyocyanine. 5-Methylphenazine-1-carboxylate + NADH + Oxygen <=> Pyocyanine + NAD+ + CO2 + H2O (R11346, EC 1.14.13.218). Catalysed by 5-methylphenazine-1-carboxylate 1-monooxygenase: MYCMA_1195.
- Chorismate => Anthranilate. Chorismate + L-Glutamine <=> Anthranilate + Pyruvate + L-Glutamate (R00986, EC 4.1.3.27). Catalysed by anthranilate synthase component I: MYCMA_1435.
- Phenazine-1-carboxylate => 1-Hydroxyphenazine. Phenazine-1-carboxylate + NADH + Oxygen + H+ <=> 1-Hydroxyphenazine + NAD+ + CO2 + H2O (R11578, EC 1.14.13.218). Catalysed by 5-methylphenazine-1-carboxylate 1-monooxygenase: MYCMA_1195.
